L-lysine degradation VI in Diaphorobacter nitroreducens
Subsystem of Diaphorobacter-nitroreducens (paromita98/RECONSTRUCTION-OF-GENOME-SCALE-METABOLIC-MODEL), a genome-scale metabolic model of Diaphorobacter nitroreducens. It holds 4 reactions and 1 gene.

1. L-Lysine:2-oxoglutarate 6-aminotransferase (rxn00317_c0), EC 2.6.1.36
   2-Oxoglutarate + L-Lysine ⇌ L-Glutamate + 2-Aminoadipate 6-semialdehyde  (cytosol)
   KEGG R00457; MetaNetX MNXR106540

2. L-2-Aminoadipate-6-semialdehyde:NAD+ 6-oxidoreductase (rxn02226_c0), EC 1.2.1.31
   H2O + NAD + 2-Aminoadipate 6-semialdehyde ⇌ 2 H+ + NADH + L-2-Aminoadipate  (cytosol)
   Genes: NZ_CP016278_1_1939452_1929874
   KEGG R03102; MetaNetX MNXR95158

3. L-2-Aminoadipate-6-semialdehyde:NADP+ 6-oxidoreductase (rxn02227_c0), EC 1.2.1.31
   H2O + NADP + 2-Aminoadipate 6-semialdehyde ⇌ 2 H+ + NADPH + L-2-Aminoadipate  (cytosol)
   Genes: NZ_CP016278_1_1939452_1929874
   KEGG R03103; MetaNetX MNXR107948

4. L-2-Aminoadipate-6-semialdehyde:NAD(P)+ 6-oxidoreductase (rxn02224_c0), EC 1.2.1.31
   PPi + alpha-Aminoadipoyl-C6-AMP → ATP + L-2-Aminoadipate  (cytosol)
   Genes: NZ_CP016278_1_1939452_1929874
   KEGG R03098; MetaNetX MNXR107947